Citric acid cycle in Staphylococcus aureus subsp aureus ECT R 2
Subsystem of AGORA2 Staphylococcus aureus subsp aureus ECT R 2, a genome-scale metabolic model of Staphylococcus aureus subsp aureus ECT R 2, version 2.01. It holds 21 reactions and 21 genes.

- Citrate <-> cis-Aconitate + H2O in the cytosol. aconitase (half-reaction A, Citrate hydro-lyase) (EC 4.2.1.3), encoded by unknown gene and ECTR2_RS06395.
- cis-Aconitate + H2O <-> Isocitrate in the cytosol. aconitase (half-reaction B, Isocitrate hydro-lyase) (EC 4.2.1.3), encoded by ECTR2_RS06395 and unknown gene.
- Isocitrate + NAD+ -> 2-Oxoglutarate + CO2 + NADH in the cytosol. isocitrate dehydrogenase NAD irreversible, no gene assigned.
- CO2 + Reduced ferredoxin + Succinyl-CoA <-> 2-Oxoglutarate + CoA + Oxidized ferredoxin + H+ in the cytosol. 2-oxoglutarate synthase (rev) (EC 1.2.7.3), encoded by ECTR2_RS06055 or ECTR2_RS06060.
- 2-Oxoglutarate + H+ + Thiamine diphosphate -> 3-Carboxy-1-hydroxypropyl-ThPP + CO2 in the cytosol. 2-oxoglutarate dehydrogenase (EC 1.2.4.2), encoded by 889933.4.1247_12.peg or 889933.4.1248_11.peg.
- 3-Carboxy-1-hydroxypropyl-ThPP + lipoamide <-> S-Succinyldihydrolipoamide + Thiamine diphosphate in the cytosol. 3-Carboxy-1-hydroxypropyl-ThPP:lipoamide (EC 1.2.4.2), encoded by 889933.4.1247_12.peg or 889933.4.1248_11.peg.
- Isocitrate + NADP+ -> 2-Oxoglutarate + CO2 + NADPH in the cytosol. Isocitrate Dehydrogenase (NADP) (EC 1.1.1.42), encoded by 889933.4.1513_7.peg.
- Citrate + CoA + H+ <-> Acetyl-CoA + H2O + Oxaloacetate in the cytosol. Oxaloacetate synthase, reversible (EC 2.3.3.1, 2.3.3.3, 4.1.3.7), encoded by 889933.4.1514.peg.
- L-malate + NAD+ <-> H+ + NADH + Oxaloacetate in the cytosol. Malate Dehydrogenase (EC 1.1.1.299, 1.1.1.37), encoded by 889933.4.199_38.peg.
- ATP + Oxaloacetate -> ADP + CO2 + Phosphoenolpyruvate in the cytosol. phosphoenolpyruvate carboxykinase (EC 4.1.1.49), encoded by 889933.4.1605_20.peg.
- FADH2 + Ubiquinone-8 <-> FAD + Ubiquinol-8 in the cytosol. succinate dehyrdogenase (EC 1.3.99.1), encoded by (ECTR2_RS05300 and ECTR2_RS05295) or ECTR2_RS05290.
- Fumarate + Ubiquinol-8 -> Ubiquinone-8 + Succinate in the cytosol. fumarate reductase (EC 1.3.99.1), no gene assigned.
- FAD + Succinate <-> FADH2 + Fumarate in the cytosol. succinate dehydrogenase (EC 1.3.5.2), encoded by ECTR2_RS05290 and ECTR2_RS05300 and ECTR2_RS05295.
- Fumarate + H2O <-> L-malate in the cytosol. Fumarase (EC 4.2.1.2), encoded by 889933.4.1663_36.peg.
- FAD + L-malate -> FADH2 + Oxaloacetate in the cytosol. (S)-Malate:FAD oxidoreductase, irreversible, encoded by ECTR2_RS11825 or ECTR2_RS13145.
- L-malate + Ubiquinone-8 -> Oxaloacetate + Ubiquinol-8 in the cytosol. Malate dehydrogenase (ubiquinone 8 as acceptor) (EC 1.1.5.4), encoded by 889933.4.2150_40.peg.
- L-malate + Menaquinone 8 -> Menaquinol 8 + Oxaloacetate in the cytosol. Malate dehydrogenase (menaquinone 8 as acceptor) (EC 1.1.5.4), encoded by 889933.4.2150_40.peg.
- Ubiquinone-8 + Succinate -> Fumarate + Ubiquinol-8 in the cytosol. succinate dehydrogenase (irreversible) (EC 1.3.5.2), encoded by 889933.4.979_32.peg or 889933.4.980_27.peg or 889933.4.981_28.peg.
- Menaquinone 8 + Succinate -> Fumarate + Menaquinol 8 in the cytosol. succinate dehydrogenase (irreversible) (menaquinone8), encoded by 889933.4.979_32.peg or 889933.4.980_27.peg or 889933.4.981_28.peg.
- ATP + CoA + Succinate <-> ADP + phosphate + Succinyl-CoA in the cytosol. succinyl-CoA synthetase (ADP-forming) (EC 6.2.1.5), encoded by 889933.4.1080_21.peg or 889933.4.1081_20.peg.
- dihydrolipoamide + Succinyl-CoA -> S-Succinyldihydrolipoamide + CoA in the cytosol. succinyl-CoA:enzyme N6-(dihydrolipoyl)lysine S-succinyltransferase, irreversible, encoded by 889933.4.1247_12.peg or 889933.4.1248_11.peg.